Pseudomonas_aeruginosa_RSW1_SEED_model (liaochen1988/Source_code_for_Pseudomonas_Metabolomics_Paper): Purine metabolism
Organism: Pseudomonas aeruginosa
55 reactions and 56 genes.
The model file names no subsystems; reactions are grouped by the subsystem or pathway that their identifiers have in BiGG, VMH, KEGG or MetaCyc, so a group may be only a fragment of its pathway.

- H2O + Guanosine 3',5'-bis(diphosphate) → PPi + GDP in the cytosol_0. guanosine 3 5 bisdiphosphate 3 diphosphohydrolase (EC 3.1.7.2), encoded by fig|287.6644.peg.6377.
- ATP + AMP + H+ ⇌ 2 ADP in the cytosol_0. ATP:AMP phosphotransferase (EC 2.7.4.3), encoded by fig|287.6644.peg.1395.
- H2O + AMP ⇌ ribose-5-phosphate + Adenine in the cytosol_0. AMP phosphoribohydrolase (EC 3.2.2.4), encoded by fig|287.6644.peg.1063.
- H2O + Adenosine ⇌ D-Ribose + Adenine in the cytosol_0. Adenosine ribohydrolase (EC 3.2.2.1, 3.2.2.7, 3.2.2.8), encoded by fig|287.6644.peg.158 or fig|287.6644.peg.496.
- H2O + Xanthosine ⇌ D-Ribose + XAN in the cytosol_0. Xanthosine ribohydrolase (EC 3.2.2.1, 3.2.2.8), encoded by fig|287.6644.peg.158.
- H2O + Inosine ⇌ D-Ribose + HYXN in the cytosol_0. Inosine ribohydrolase (EC 3.2.2.1, 3.2.2.2, 3.2.2.8), encoded by fig|287.6644.peg.158.
- H2O + Guanosine ⇌ D-Ribose + Guanine in the cytosol_0. Guanosine ribohydrolase (EC 3.2.2.1, 3.2.2.8), encoded by fig|287.6644.peg.158.
- PRPP + Guanine → PPi + H+ + GMP in the cytosol_0. GMP diphosphate 5 phospho alpha D ribosyltransferase (EC 2.4.2.22, 2.4.2.7, 2.4.2.8), encoded by fig|287.6644.peg.5539.
- H2O + cGMP ⇌ H+ + GMP in the cytosol_0. Guanosine 3',5'-cyclic phosphate 5'-nucleotidohydrolase (EC 3.1.4.17, 3.1.4.35), encoded by fig|287.6644.peg.5888.
- ATP + H+ + GMP ⇌ ADP + GDP in the cytosol_0. ATP GMP phosphotransferase (EC 2.7.4.8), encoded by fig|287.6644.peg.6375 or fig|287.6644.peg.6375.
- H2O + H+ + Guanine → NH3 + XAN in the cytosol_0. Guanine aminohydrolase (EC 3.5.4.3), encoded by (fig|287.6644.peg.3038 or fig|287.6644.peg.148 or fig|287.6644.peg.157 or fig|287.6644.peg.4223) or fig|287.6644.peg.163.
- H2O + NAD + HYXN ⇌ NADH + H+ + XAN in the cytosol_0. hypoxanthine NAD oxidoreductase (EC 1.17.1.4), encoded by fig|287.6644.peg.3690 or fig|287.6644.peg.4221 or fig|287.6644.peg.4220 or fig|287.6644.peg.4220.
- H2O + NAD + XAN → NADH + H+ + Urate in the cytosol_0. xanthine:NAD+ oxidoreductase (EC 1.1.1.204, 1.17.1.4), encoded by fig|287.6644.peg.3690 or (fig|287.6644.peg.4221 and fig|287.6644.peg.4220 and fig|287.6644.peg.4220).
- PRPP + XAN → PPi + H+ + XMP in the cytosol_0. XMP:pyrophosphate phosphoribosyltransferase (EC 2.4.2.22, 2.4.2.8), encoded by fig|287.6644.peg.5539 or fig|287.6644.peg.6335.
- H2O + NAD + IMP ⇌ NADH + H+ + XMP in the cytosol_0. IMP:NAD+ oxidoreductase (EC 1.1.1.205), encoded by fig|287.6644.peg.1284.
- PRPP + HYXN → PPi + H+ + IMP in the cytosol_0. IMP diphosphate phospho D ribosyltransferase (EC 2.4.2.8), encoded by fig|287.6644.peg.5539.
- GTP + L-Aspartate + IMP → Phosphate + GDP + 2 H+ + Adenylosuccinate in the cytosol_0. IMP:L-aspartate ligase (GDP-forming) (EC 6.3.4.4), encoded by fig|287.6644.peg.5856.
- Adenylosuccinate ⇌ AMP + Fumarate in the cytosol_0. N6 1 2 dicarboxyethylAMP AMP lyase fumarate forming (EC 4.3.2.2), encoded by fig|287.6644.peg.2715 or fig|287.6644.peg.2715.
- SAICAR ⇌ H+ + Fumarate + AICAR in the cytosol_0. 1 5 Phosphoribosyl 5 amino 4 N succinocarboxamide imidazole AMP lyase (EC 4.3.2.2), encoded by fig|287.6644.peg.2715 or fig|287.6644.peg.2715.
- 10-Formyltetrahydrofolate + AICAR ⇌ Tetrahydrofolate + FAICAR in the cytosol_0. 10 Formyltetrahydrofolate 5 phosphoribosyl 5 amino 4 imidazolecarboxamide formyltransferase (EC 2.1.2.3), encoded by fig|287.6644.peg.5769 and fig|287.6644.peg.5769.
- 10-Formyltetrahydrofolate + GAR ⇌ H+ + Tetrahydrofolate + N-Formyl-GAR in the cytosol_0. 10 Formyltetrahydrofolate 5 phosphoribosylglycinamide formyltransferase (EC 2.1.2.2), encoded by fig|287.6644.peg.4826 or fig|287.6644.peg.4826.
- H2O + ATP + L-Glutamine + N-Formyl-GAR → ADP + Phosphate + L-Glutamate + H+ + 5'-Phosphoribosylformylglycinamidine in the cytosol_0. 5 Phosphoribosylformylglycinamide L glutamine amido ligase ADP forming (EC 6.3.5.3), encoded by fig|287.6644.peg.1313 and fig|287.6644.peg.1313 and unknown gene.
- ATP + 5'-Phosphoribosylformylglycinamidine ⇌ ADP + Phosphate + H+ + AIR in the cytosol_0. 2 Formamido N1 5 phosphoribosylacetamidine cyclo ligase ADP forming (EC 6.3.3.1), encoded by fig|287.6644.peg.4825 or fig|287.6644.peg.4825.
- H2O + IMP ⇌ FAICAR in the cytosol_0. IMP 1,2-hydrolase (decyclizing) (EC 2.1.2.3, 3.5.4.10), encoded by fig|287.6644.peg.5769 and fig|287.6644.peg.5769.
- PRPP + Adenine → PPi + AMP + H+ in the cytosol_0. AMP diphosphate phospho D ribosyltransferase (EC 2.4.2.7, 2.4.2.8), encoded by fig|287.6644.peg.4201.
- GTP + trdrd → H2O + dGTP + trdox in the cytosol_0. 2 Deoxyguanosine 5 triphosphate oxydized thioredoxin 2 oxidoreductase (EC 1.17.4.2), encoded by fig|287.6644.peg.3702.
- ATP + dGDP ⇌ ADP + dGTP in the cytosol_0. ATP dGDP phosphotransferase (EC 2.7.4.6), encoded by fig|287.6644.peg.1245.
- H2O + Allantoate ⇌ Urea + Ureidoglycolate in the cytosol_0. Allantoate amidinohydrolase (EC 3.5.3.4), encoded by fig|287.6644.peg.4230.
- H2O + 2 H+ + Urea → CO2 + 2 NH3 in the cytosol_0. Urea amidohydrolase (EC 3.5.1.5), encoded by (fig|287.6644.peg.5784 and fig|287.6644.peg.5783 and fig|287.6644.peg.5781) or (fig|287.6644.peg.5809 and fig|287.6644.peg.5807 and fig|287.6644.peg.5808 and fig|287.6644.peg.5780) or fig|287.6644.peg.339.
- H2O + Ureidoglycine ⇌ NH3 + Ureidoglycolate in the cytosol_0. Ureidoglycine aminohydrolase (EC 3.5.3.-, 3.5.3.26), encoded by fig|287.6644.peg.338.
- H2O + L-Glutamine + PRPP → PPi + L-Glutamate + H+ + 5-Phosphoribosylamine in the cytosol_0. 5 phosphoribosylamine diphosphate phospho alpha D ribosyltransferase glutamate amidating (EC 2.4.2.14), encoded by fig|287.6644.peg.1989 or fig|287.6644.peg.721.
- ATP + Glycine + 5-Phosphoribosylamine → ADP + Phosphate + H+ + GAR in the cytosol_0. 5-Phospho-D-ribosylamine:glycine ligase (ADP-forming) (EC 6.3.4.13), encoded by fig|287.6644.peg.5770.
- ATP + GDP ⇌ ADP + GTP in the cytosol_0. ATP GDP phosphotransferase (EC 2.7.4.6), encoded by fig|287.6644.peg.1245.
- H2O + AppppA → 2 ADP in the cytosol_0. P1 P4 bis5 adenosyl tetraphosphate nucleotidebisphosphohydrolase (EC 3.6.1.41), encoded by fig|287.6644.peg.663.
- ATP + H+ + dGMP ⇌ ADP + dGDP in the cytosol_0. ATP:(d)GMP phosphotransferase (EC 2.7.4.12, 2.7.4.8), encoded by fig|287.6644.peg.6375 or fig|287.6644.peg.6375.
- ATP + L-Aspartate + 5'-Phosphoribosyl-4-carboxy-5-aminoimidazole → ADP + Phosphate + H+ + SAICAR in the cytosol_0. 1 5 Phosphoribosyl 5 amino 4 carboxyimidazole L aspartate ligase ADP forming (EC 6.3.2.6), encoded by fig|287.6644.peg.4764 or fig|287.6644.peg.4825.
- ATP + IDP ⇌ ADP + ITP in the cytosol_0. ATP IDP phosphotransferase (EC 2.7.4.6), encoded by fig|287.6644.peg.1245.
- H2O + ADPribose → AMP + 2 H+ + ribose-5-phosphate in the cytosol_0. ADPribose ribophosphohydrolase (EC 3.6.1.-, 3.6.1.13, 3.6.1.21), encoded by fig|287.6644.peg.2533 or fig|287.6644.peg.5890.
- ADP + trdrd → H2O + dADP + trdox in the cytosol_0. 2 Deoxyadenosine 5 diphosphate oxidized thioredoxin 2 oxidoreductase (EC 1.17.4.1), encoded by fig|287.6644.peg.4599 or fig|287.6644.peg.4598.
- ATP + H+ + dAMP ⇌ ADP + dADP in the cytosol_0. ATP dAMP phosphotransferase (EC 2.7.4.11, 2.7.4.3), encoded by fig|287.6644.peg.1395.
- ATP + dADP ⇌ ADP + dATP in the cytosol_0. ATP dADP phosphotransferase (EC 2.7.4.6), encoded by fig|287.6644.peg.1245.
- ATP + Sulfate ⇌ PPi + APS in the cytosol_0. ATP:sulfate adenylyltransferase (EC 2.7.7.4), encoded by fig|287.6644.peg.5320 or fig|287.6644.peg.5319.
- ATP + APS ⇌ ADP + 3-phosphoadenylylsulfate + H+ in the cytosol_0. ATP:adenylylsulfate 3'-phosphotransferase (EC 2.7.1.25), encoded by fig|287.6644.peg.5319.
- ATP + GTP ⇌ AMP + 2 H+ + Guanosine 5'-triphosphate,3'-diphosphate in the cytosol_0. ATP GTP 3 diphosphotransferase (EC 2.7.6.5), encoded by fig|287.6644.peg.4837 or fig|287.6644.peg.6377.
- ATP → PPi + H+ + cAMP in the cytosol_0. ATP diphosphate lyase cyclizing 3 5 cyclic AMP forming (EC 4.6.1.1), encoded by (fig|287.6644.peg.1344 or fig|287.6644.peg.6279) or (fig|287.6644.peg.6279 or fig|287.6644.peg.1344).
- H2O + cAMP ⇌ AMP + H+ in the cytosol_0. Adenosine 3',5'-phosphate 5'-nucleotidohydrolase (EC 3.1.4.17, 3.1.4.53), encoded by fig|287.6644.peg.5888.
- ATP + Adenosine ⇌ ADP + AMP + H+ in the cytosol_0. ATP:adenosine 5'-phosphotransferase (EC 2.7.1.20, 2.7.1.74), encoded by fig|287.6644.peg.5411.
- GDP + trdrd → H2O + dGDP + trdox in the cytosol_0. 2 Deoxyguanosine 5 diphosphate oxidized thioredoxin 2 oxidoreductase (EC 1.17.4.1), encoded by fig|287.6644.peg.4599 or fig|287.6644.peg.4598.
- ATP + CO2 + NH3 ⇌ ADP + 2 H+ + Carbamoylphosphate in the cytosol_0. ATP:carbamate phosphotransferase (EC 2.7.2.2), encoded by fig|287.6644.peg.6172.
- H2O + 5-Hydroxyisourate → H+ + 5-Hydroxy-2-oxo-4-ureido-2,5-dihydro-1H-imidazole-5-carboxylate in the cytosol_0. 5-Hydroxyisourate amidohydrolase (EC 3.5.2.17), encoded by fig|287.6644.peg.1563 or fig|287.6644.peg.6589 or fig|287.6644.peg.464.
- 5-Hydroxy-2-oxo-4-ureido-2,5-dihydro-1H-imidazole-5-carboxylate → CO2 + (R)-Allantoin in the cytosol_0. rxn04457, encoded by unknown gene.
- H2O + H+ + Deoxyadenosine → NH3 + Deoxyinosine in the cytosol_0. Deoxyadenosine aminohydrolase (EC 3.5.4.4), encoded by fig|287.6644.peg.163.
- H2O + H+ + Adenosine → NH3 + Inosine in the cytosol_0. Adenosine aminohydrolase (EC 3.5.4.4), encoded by fig|287.6644.peg.163.
- ATP + trdrd → H2O + dATP + trdox in the cytosol_0. 2 Deoxyadenosine 5 triphosphate oxydized thioredoxin 2 oxidoreductase (EC 1.17.4.2), encoded by fig|287.6644.peg.3702.
- H2O + 2 H+ + 5-Ureido-4-imidazole carboxylate ⇌ CO2 + NH3 + 5-Amino-4-imidazole carboxylate in the cytosol_0. rxn03323 (EC 3.5.3.-), encoded by fig|287.6644.peg.338.